1155096.3 (emmamglass/PATHGENN): Steroid biosynthesis
Organism: Borrelia crocidurae str. Achema
4 reactions and 1 gene.
The model file names no subsystems; reactions are grouped by the subsystem or pathway that their identifiers have in BiGG, VMH, KEGG or MetaCyc, so a group may be only a fragment of its pathway.
Gene identifiers with a prefix, such as hhy:Halhy_6584, appear to be sequence matches in KEGG and can belong to other species.

1. 5alpha-cholest-7-en-3beta-ol, NAD(P)H:oxygen 5-oxidoreductase (rxn15679_c), EC 1.14.21.6
   Episterol + NADP <-> 5-Dehydroepisterol + NADPH + H+  (cytosol)
   Genes: hhy:Halhy_6584

2. R07491 (rxn33738_c), EC 1.14.21.6, 1.3.3.-
   Episterol <-> 2 H+ + 5-Dehydroepisterol  (cytosol)
   Genes: hhy:Halhy_6584

3. rxn07317 (rxn07317_c), EC 1.14.21.6
   delta7-Avenasterol <-> 5-Dehydroavenasterol + 2 H+  (cytosol)
   Genes: hhy:Halhy_6584

4. Delta7-Sterol-C5(6)-Desaturase (rxn35629_c), EC 1.14.21.6
   Lathosterol + NADPH + O2 + H+ -> Provitamin D3 + 2 H2O + NADP  (cytosol)
   Genes: hhy:Halhy_6584